One subsystem of Path2Models BMID000000141162, a genome-scale metabolic model of Pseudomonas aeruginosa (strain PA7): 2 reactions and 4 genes.
The model assigns no subsystems; reactions are grouped by the KEGG pathway of their KEGG reaction, so a group may be only a fragment of its pathway. Arrows are two-way because the pipeline did not curate directions.

1. Linoleoyl-CoA,hydrogen-donor:oxygen oxidoreductase, EC 1.14.19.-, 1.14.19.3
   2 H2O + gamma-linolenate + an oxidized electron acceptor <-> AH2 + linoleate + dioxygen  (intracellular)
   Genes: PSPA7_5610 or MetaCyc_GHMY_377_MONOMER or MetaCyc_GHMY_916_MONOMER

2. 12(13)-EpOME hydrolase, EC 3.3.2.-
   H2O + (+)-vernolate <-> (9Z)-12,13-dihydroxyoctadeca-9-enoate  (intracellular)
   Genes: MetaCyc_GHMY_1697_MONOMER

Subsystem: Linoleic acid metabolism